acAcidi_SEED_model (celawson87/reverseEcology): Terpenoid backbone biosynthesis
Organism: an organism or community that the file does not name
9 reactions and 11 genes.
The model file names no subsystems; reactions are grouped by the subsystem or pathway that their identifiers have in BiGG, VMH, KEGG or MetaCyc, so a group may be only a fragment of its pathway.

1. isopentenyl-diphosphate:NAD(P)+ oxidoreductase (rxn04113_c0), EC 1.17.1.2
   H+ + 1-Hydroxy-2-methyl-2-butenyl 4-diphosphate + NADPH -> Isopentenyldiphosphate + NADP + H2O  (cytosol_0)
   Genes: kb|g.261674.CDS.626 or kb|g.261674.CDS.625 or kb|g.261674.CDS.1169

2. di-trans,poly-cis-Decaprenyl-diphosphate:isopentenyl-diphosphate (rxn04308_c0), EC 2.5.1.31
   7 Isopentenyldiphosphate + trans,trans,cis-Geranylgeranyl diphosphate -> Bactoprenyl diphosphate + 7 PPi  (cytosol_0)
   Genes: kb|g.261674.CDS.1848

3. dimethyallyl diphosphate:NADP+ oxidoreductase (rxn04996_c0), EC 1.17.1.2
   H+ + 1-Hydroxy-2-methyl-2-butenyl 4-diphosphate + NADPH -> NADP + H2O + DMAPP  (cytosol_0)
   Genes: kb|g.261674.CDS.626 or kb|g.261674.CDS.625 or kb|g.261674.CDS.1169

4. 1-Deoxy-D-xylulose-5-phosphate isomeroreductase (rxn03958_c0), EC 1.1.1.267
   NADP + 2-C-methyl-D-erythritol4-phosphate <-> H+ + 1-deoxy-D-xylulose5-phosphate + NADPH  (cytosol_0)
   Genes: kb|g.261674.CDS.2452 or kb|g.261674.CDS.1393 or kb|g.261674.CDS.2583 or kb|g.261674.CDS.1852

5. 1-hydroxy-2-methyl-2-(E)-butenyl 4-diphosphate reductase (ipdp) (rxn08756_c0), EC 1.17.1.2
   H+ + NADH + 1-Hydroxy-2-methyl-2-butenyl 4-diphosphate -> Isopentenyldiphosphate + H2O + NAD  (cytosol_0)
   Genes: kb|g.261674.CDS.626 or kb|g.261674.CDS.625 or kb|g.261674.CDS.1169

6. 1-hydroxy-2-methyl-2-(E)-butenyl 4-diphosphate reductase (dmpp) (rxn08352_c0), EC 1.17.1.2
   H+ + NADH + 1-Hydroxy-2-methyl-2-butenyl 4-diphosphate -> H2O + NAD + DMAPP  (cytosol_0)
   Genes: kb|g.261674.CDS.626 or kb|g.261674.CDS.625 or kb|g.261674.CDS.1169

7. CTP: 2-C-Methyl-D-erythritol 4-phosphate cytidylyltransferase (rxn03907_c0), EC 2.7.7.60
   2-C-methyl-D-erythritol4-phosphate + CTP <-> 4--cytidine5-diphospho-2-C-methyl-D-erythritol + PPi  (cytosol_0)
   Genes: kb|g.261674.CDS.1011

8. ATP: 4-(Cytidine 5'-diphospho)-2-C-methyl-D-erythritol (rxn03908_c0), EC 2.7.1.148
   4--cytidine5-diphospho-2-C-methyl-D-erythritol + ATP <-> 2-phospho-4--cytidine5-diphospho-2-C-methyl-D-erythritol + ADP  (cytosol_0)
   Genes: kb|g.261674.CDS.193

9. 2-Phospho-4-(cytidine 5'-diphospho)-2-C-methyl-D-erythritol (rxn03910_c0), EC 4.6.1.12
   2-phospho-4--cytidine5-diphospho-2-C-methyl-D-erythritol <-> 2-C-methyl-D-erythritol2-4-cyclodiphosphate + CMP  (cytosol_0)
   Genes: kb|g.261674.CDS.1012

Genes: kb|g.261674.CDS.1012, kb|g.261674.CDS.193, kb|g.261674.CDS.1848, kb|g.261674.CDS.626, kb|g.261674.CDS.625, kb|g.261674.CDS.1169, kb|g.261674.CDS.2452, kb|g.261674.CDS.1393, kb|g.261674.CDS.2583, kb|g.261674.CDS.1852, kb|g.261674.CDS.1011